One subsystem of BiGGr 562_46743, a genome-scale metabolic model of Escherichia coli (genome 562.46743): 145 reactions and 133 genes.
The model file names no subsystems; reactions are grouped by the subsystem or pathway that their identifiers have in BiGG, VMH, KEGG or MetaCyc, so a group may be only a fragment of its pathway.

1. 3,4-Dihydroxy-2-butanone-4-phosphate synthase, EC 4.1.99.12
   D-ribulose 5-phosphate(2-) => (2S)-2-hydroxy-3-oxobutyl phosphate(2-) + formate + hydron  (cytosol)
   Genes: CICGLJBL_00767
   Rhea 18457

2. 5-amino-6-(5-phosphoribosylamino)uracil reductase, EC 1.1.1.193
   5-amino-6-(5-phospho-D-ribosylamino)uracil(2-) + hydron + NADPH(4-) => 5-amino-6-(5-phosphoribitylamino)uracil(2-) + NADP(3-)  (cytosol)
   Genes: CICGLJBL_04211
   Rhea 17845

3. pyrimidine phosphatase, EC 3.1.3.-, 3.1.3.104
   5-amino-6-(5-phosphoribitylamino)uracil(2-) + H2O => 5-amino-6-(D-ribitylamino)uracil + phosphate  (cytosol)
   Genes: CICGLJBL_03742 or CICGLJBL_05271
   Rhea 25197

4. glutathione oxidoreductase, EC 1.8.1.7
   glutathione disulfide(2-) + hydron + NADPH(4-) <=> 2 glutathionate(1-) + NADP(3-)  (cytosol)
   Genes: CICGLJBL_00310
   Rhea 11740

5. formaldehyde glutathione ligase (spontaneous), EC 4.4.1.22
   formaldehyde + glutathionate(1-) <=> S-(hydroxymethyl)glutathione(1-)  (cytosol)
   Genes: none (spontaneous)
   Rhea 22488

6. formaldehyde dehydrogenase, EC 1.1.1, 1.1.1.284
   S-(hydroxymethyl)glutathione(1-) + NAD(1-) <=> S-formylglutathionate(1-) + hydron + NADH(2-)  (cytosol)
   Genes: CICGLJBL_04269
   Rhea 19985

7. S-Formylglutathione hydralase, EC 3.1.2.12
   S-formylglutathionate(1-) + H2O => formate + glutathionate(1-) + hydron  (cytosol)
   Genes: CICGLJBL_01671 or CICGLJBL_04270
   Rhea 14961

8. coproporphyrinogen oxidase (O2 required), EC 1.3.3.3
   coproporphyrinogen III(4-) + 2 hydron + dioxygen => 2 CO2 + 2 H2O + protoporphyrinogen(2-)  (cytosol)
   Genes: CICGLJBL_01397
   Rhea 18257

9. protoporphyrinogen oxidase (aerobic), EC 1.3.3.4
   1.5 dioxygen + protoporphyrinogen(2-) => 3 H2O + protoporphyrinate  (cytosol)
   Genes: CICGLJBL_05234

10. Ferrochelatase, EC 4.99.1.1
   iron(2+) + protoporphyrinate => 2 hydron + ferroheme b(2-)  (cytosol)
   Genes: CICGLJBL_04150 or CICGLJBL_01402 or CICGLJBL_03404
   Rhea 22584

11. uroporphyrinogen decarboxylase (uroporphyrinogen III), EC 4.1.1.37
   4 hydron + uroporphyrinogen III(8-) => 4 CO2 + coproporphyrinogen III(4-)  (cytosol)
   Genes: CICGLJBL_05072
   Rhea 19865

12. Oxygen Independent coproporphyrinogen-III oxidase, EC 1.3.98.3, 1.3.99.22
   2 (S)-S-adenosyl-L-methionine + coproporphyrinogen III(4-) => 2 CO2 + 2 5'-deoxyadenosine + 2 L-methionine + protoporphyrinogen(2-)  (cytosol)
   Genes: CICGLJBL_05217

13. 5'-deoxyadenosine nuclosidase
   5'-deoxyadenosine + H2O => 5-deoxy-D-ribose + adenine  (cytosol)
   Genes: CICGLJBL_04517

14. protoporphyrinogen oxidase (anaerobic), EC 1.3.3.4
   3 fumarate(2-) + protoporphyrinogen(2-) => protoporphyrinate + 3 succinate(2-)  (cytosol)
   Genes: CICGLJBL_05234

15. thiamine-phosphate diphosphorylase, EC 2.5.1.3
   4-amino-2-methyl-5-diphosphonatooxymethylpyrimidine(3-) + 4-methyl-5-(2-phosphonatooxyethyl)thiazole(2-) + hydron => diphosphate(3-) + thiamine(1+) monophosphate(2-)  (cytosol)
   Genes: CICGLJBL_05076
   Rhea 22328

16. (L-seryl)adenylate synthase
   ATP(4-) + hydron + L-serine <=> diphosphate(3-) + L-seryl-AMP  (cytosol)
   Genes: CICGLJBL_04052
   Rhea 28570

17. enterochelin synthase
   3 2,3-dihydroxybenzoyl 5'-adenylate(1-) + 3 L-seryl-AMP => 6 adenosine 5'-monophosphate(2-) + enterobactin + 9 hydron  (cytosol)
   Genes: CICGLJBL_04056
   Rhea 28566

18. phosphopantothenoylcysteine decarboxylase, EC 4.1.1.36
   N-[(R)-4-phosphonatopantothenoyl]-L-cysteinate(3-) + hydron => CO2 + D-pantetheine 4'-phosphate(2-)  (cytosol)
   Genes: CICGLJBL_00160
   Rhea 16793

19. pantetheine-phosphate adenylyltransferase, EC 2.7.7.3
   ATP(4-) + hydron + D-pantetheine 4'-phosphate(2-) => 3'-dephospho-CoA(2-) + diphosphate(3-)  (cytosol)
   Genes: CICGLJBL_00165
   Rhea 19801

20. dephospho-CoA kinase, EC 2.7.1.24
   ATP(4-) + 3'-dephospho-CoA(2-) => ADP(3-) + coenzyme A(4-) + hydron  (cytosol)
   Genes: CICGLJBL_04572
   Rhea 18245

21. ThDP adenylyl transferase, EC 2.7.7
   ADP(3-) + hydron + thiamine(1+) diphosphate(3-) => adenosine thiamine triphosphate(2-) + phosphate  (cytosol)
   Rhea 35243

22. o-succinylbenzoate-CoA ligase, EC 6.2.1.26
   ATP(4-) + coenzyme A(4-) + 2-succinatobenzoate => adenosine 5'-monophosphate(2-) + diphosphate(3-) + 4-(2-carboxyphenyl)-4-oxobutanoyl-CoA(5-)  (cytosol)
   Genes: CICGLJBL_01564
   Rhea 17009

23. 1,4-dihydroxy-2-napthoyl-CoA synthase
   hydron + 4-(2-carboxyphenyl)-4-oxobutanoyl-CoA(5-) => 1,4-dihydroxy-2-naphthoyl-CoA(4-) + H2O  (cytosol)
   Genes: CICGLJBL_01562
   Rhea 26562

24. 1,4-dihydroxy-2-napthoyl-CoA thioesterase
   1,4-dihydroxy-2-naphthoyl-CoA(4-) + H2O => coenzyme A(4-) + 1,4-dihydroxy-2-naphthoate + hydron  (cytosol)
   Genes: CICGLJBL_02316
   Rhea 26309

25. 1,4-dihydroxy-2-naphthoate octaprenyltransferase, EC 2.5.1.74
   1,4-dihydroxy-2-naphthoate + hydron + all-trans-octaprenyl diphosphate(3-) => 2-demethylmenaquinol-8 + CO2 + diphosphate(3-)  (cytosol)
   Genes: CICGLJBL_05145
   Rhea 30099

26. S-adenosylmethione:2-demthylmenaquinole methyltransferase (menaquinone 8), EC 2.1.1.163
   2-demethylmenaquinol-8 + (S)-S-adenosyl-L-methionine => S-adenosyl-L-homocysteine zwitterion + hydron + menaquinol-8  (cytosol)
   Genes: CICGLJBL_05249

27. nicotinamide-nucleotide adenylyltransferase, EC 2.7.7.1, 2.7.7.18
   ATP(4-) + hydron + NMN(-) => NAD(1-) + diphosphate(3-)  (cytosol)
   Genes: CICGLJBL_04687 or CICGLJBL_03999
   Rhea 21360

28. NAD kinase, EC 2.7.1.23
   ATP(4-) + NAD(1-) => ADP(3-) + hydron + NADP(3-)  (cytosol)
   Genes: CICGLJBL_01222
   Rhea 18629

29. 2,3-dihydro-2,3-dihydroxybenzoate dehydrogenase, EC 1.3.1.28
   2,3-dihydroxy-2,3-dihydrobenzoate + NAD(1-) <=> 2,3-dihydroxybenzoate + hydron + NADH(2-)  (cytosol)
   Genes: CICGLJBL_04042

30. 2,3-dihydroxybenzoate adenylate synthase, EC 2.7.7.58
   2,3-dihydroxybenzoate + ATP(4-) + hydron => 2,3-dihydroxybenzoyl 5'-adenylate(1-) + diphosphate(3-)  (cytosol)
   Genes: CICGLJBL_04044
   Rhea 20229

31. 1-deoxy-D-xylulose 5-phosphate synthase, EC 2.2.1.7
   glyceraldehyde 3-phosphate(2-) + hydron + pyruvate => CO2 + 1-deoxy-D-xylulose 5-phosphate(2-)  (cytosol)
   Genes: CICGLJBL_04204

32. 1-deoxy-D-xylulose reductoisomerase, EC 1.1.1.267
   1-deoxy-D-xylulose 5-phosphate(2-) + hydron + NADPH(4-) => 2-C-methyl-D-erythritol 4-phosphate(2-) + NADP(3-)  (cytosol)
   Genes: CICGLJBL_04505
   Rhea 13717

33. 2-C-methyl-D-erythritol 4-phosphate cytidylyltransferase, EC 2.7.7.60
   2-C-methyl-D-erythritol 4-phosphate(2-) + CTP(4-) + hydron => 4-CDP-2-C-methyl-D-erythritol(2-) + diphosphate(3-)  (cytosol)
   Genes: CICGLJBL_01089
   Rhea 13429

34. 4-(cytidine 5'-diphospho)-2-C-methyl-D-erythritol kinase, EC 2.7.1.148
   4-CDP-2-C-methyl-D-erythritol(2-) + ATP(4-) => 4-CDP-2-C-methyl-D-erythritol 2-phosphate(4-) + ADP(3-) + hydron  (cytosol)
   Genes: CICGLJBL_02991
   Rhea 18437

35. 2-C-methyl-D-erythritol 2,4-cyclodiphosphate synthase, EC 4.6.1.12
   4-CDP-2-C-methyl-D-erythritol 2-phosphate(4-) => 2-C-methyl-D-erythritol 2,4-cyclic diphosphate(2-) + cytidine 5'-monophosphate(2-)  (cytosol)
   Genes: CICGLJBL_01090
   Rhea 23864

36. nicotinate-nucleotide diphosphorylase (carboxylating), EC 2.4.2.19
   2 hydron + 5-O-phosphonato-alpha-D-ribofuranosyl diphosphate(5-) + quinolinate(2-) => CO2 + nicotinate D-ribonucleotide(2-) + diphosphate(3-)  (cytosol)
   Genes: CICGLJBL_04567
   Rhea 12733

37. Nicotinate-nucleotide dimethylbenzimidazole phosphoribosyltransferase, EC 2.4.2.21
   5,6-dimethylbenzimidazole + nicotinate D-ribonucleotide(2-) => alpha-ribazole 5'-phosphate(2-) + hydron + nicotinate  (cytosol)
   Genes: CICGLJBL_01922
   Rhea 11196

38. alpha-ribazole 5-phosphate phosphatase, EC 3.1.3.73
   alpha-ribazole 5'-phosphate(2-) + H2O => phosphate + alpha-ribazole  (cytosol)
   Genes: CICGLJBL_04000
   Rhea 24456

39. Adenosylcobalamin 5'-phosphate synthase, EC 2.7.8.26
   adenosylcobinamide guanosyl diphosphate(1-) + alpha-ribazole => cobamamide + guanosine 5'-monophosphate(2-) + hydron  (cytosol)
   Genes: CICGLJBL_01921
   Rhea 16049

40. cob(I)alamin adenosyltransferase, EC 2.5.1.17
   ATP(4-) + cob(I)alamin(1-) + hydron <=> cobamamide + triphosphate(4-)  (cytosol)
   Genes: CICGLJBL_02510

41. Cobinamide adenyltransferase, EC 2.5.1.17
   ATP(4-) + cobinamide + hydron <=> adenosylcobinamide + triphosphate(4-)  (cytosol)
   Genes: CICGLJBL_02510

42. Adenosyl cobinamide kinase, EC 2.7.1.156
   adenosylcobinamide + ATP(4-) => adenosylcobinamide phosphate(1-) + ADP(3-) + hydron  (cytosol)
   Genes: CICGLJBL_01920
   Rhea 15769

43. Adenosyl cobinamide phosphate guanyltransferase, EC 2.7.7.62
   adenosylcobinamide phosphate(1-) + GTP(4-) + hydron => adenosylcobinamide guanosyl diphosphate(1-) + diphosphate(3-)  (cytosol)
   Genes: CICGLJBL_01920
   Rhea 22712

44. Octaprenyl-hydroxybenzoate decarboxylase, EC 4.1.1.98
   4-hydroxy-3-octaprenylbenzoate + hydron => 2-octaprenylphenol + CO2  (cytosol)
   Genes: CICGLJBL_01097 and CICGLJBL_01517
   Rhea 27778

45. 2-Octaprenylphenol hydroxylase (anaerobic)
   2-octaprenylphenol + 2 ATP(4-) + 3 H2O + NAD(1-) => 3-(all-trans-octaprenyl)benzene-1,2-diol + 2 ADP(3-) + 3 hydron + NADH(2-) + 2 phosphate  (cytosol)

46. 2-octaprenyl-6-hydroxyphenol methylase, EC 2.1.1.222
   3-(all-trans-octaprenyl)benzene-1,2-diol + (S)-S-adenosyl-L-methionine => 2-methoxy-6-(all-trans-octaprenyl)phenol + S-adenosyl-L-homocysteine zwitterion + hydron  (cytosol)
   Genes: CICGLJBL_01599

47. 2-octaprenyl-6-methoxyphenol hydroxylase (NADPH)
   2-methoxy-6-(all-trans-octaprenyl)phenol + hydron + NADPH(4-) + dioxygen => 6-methoxy-2-octaprenylhydroquinone + H2O + NADP(3-)  (cytosol)
   Genes: CICGLJBL_00904
   Rhea 29407

48. 2-Octaprenyl-6-methoxy-benzoquinol methylase, EC 2.1.1.201
   6-methoxy-2-octaprenylhydroquinone + (S)-S-adenosyl-L-methionine => 5-methoxy-2-methyl-3-octaprenylhydroquinone + S-adenosyl-L-homocysteine zwitterion + hydron  (cytosol)
   Genes: CICGLJBL_05249

49. 2-Octaprenyl-3-methyl-6-methoxy-1,4-benzoquinol hydroxylase (anaerobic)
   5-methoxy-2-methyl-3-octaprenylhydroquinone + 2 ATP(4-) + 3 H2O + NAD(1-) => 3-demethylubiquinol-8 + 2 ADP(3-) + 3 hydron + NADH(2-) + 2 phosphate  (cytosol)

50. 3-Dimethylubiquinonol 3-methyltransferase, EC 2.1.1.64
   3-demethylubiquinol-8 + (S)-S-adenosyl-L-methionine => S-adenosyl-L-homocysteine zwitterion + hydron + ubiquinol-8  (cytosol)
   Genes: CICGLJBL_01599

51. 1-hydroxy-2-methyl-2-(E)-butenyl 4-diphosphate reductase (dmpp), EC 1.17.1.2
   (2E)-4-hydroxy-3-methylbut-2-enyl diphosphate(3-) + hydron + NADH(2-) => prenyl diphosphate(3-) + H2O + NAD(1-)  (cytosol)
   Genes: CICGLJBL_04646

52. dimethylallyltranstransferase, EC 2.5.1.1
   prenyl diphosphate(3-) + isopentenyl diphosphate(3-) => geranyl diphosphate(3-) + diphosphate(3-)  (cytosol)
   Genes: CICGLJBL_04203
   Rhea 22408

53. geranyltranstransferase, EC 2.5.1.10
   geranyl diphosphate(3-) + isopentenyl diphosphate(3-) => 2-trans,6-trans-farnesyl diphosphate(3-) + diphosphate(3-)  (cytosol)
   Genes: CICGLJBL_04203
   Rhea 19361

54. Undecaprenyl diphosphate synthase, EC 2.5.1, 2.5.1.31, 2.5.1.
   2-trans,6-trans-farnesyl diphosphate(3-) + 8 isopentenyl diphosphate(3-) => 8 diphosphate(3-) + ditrans,polycis-undecaprenyl diphosphate(3-)  (cytosol)
   Genes: CICGLJBL_04504
   Rhea 27551

55. Octaprenyl pyrophosphate synthase, EC 2.5.1.90
   2-trans,6-trans-farnesyl diphosphate(3-) + 5 isopentenyl diphosphate(3-) => all-trans-octaprenyl diphosphate(3-) + 5 diphosphate(3-)  (cytosol)
   Genes: CICGLJBL_00626
   Rhea 27798

56. Hydroxybenzoate octaprenyltransferase, EC 2.5.1.39
   4-hydroxybenzoate + all-trans-octaprenyl diphosphate(3-) => 4-hydroxy-3-octaprenylbenzoate + diphosphate(3-)  (cytosol)
   Genes: CICGLJBL_05021
   Rhea 27782

57. isopentenyl-diphosphate D-isomerase, EC 5.3.3.2
   isopentenyl diphosphate(3-) <=> prenyl diphosphate(3-)  (cytosol)
   Genes: CICGLJBL_00921
   Rhea 23284

58. NAD nucleosidase, EC 3.2.2.5, 3.2.2.6, 3.5.1.-
   H2O + NAD(1-) => ADP-D-ribose(2-) + hydron + nicotinamide  (cytosol)
   Rhea 16301

59. 1-hydroxy-2-methyl-2-(E)-butenyl 4-diphosphate reductase (ipdp), EC 1.17.1.2
   (2E)-4-hydroxy-3-methylbut-2-enyl diphosphate(3-) + hydron + NADH(2-) => H2O + isopentenyl diphosphate(3-) + NAD(1-)  (cytosol)
   Genes: CICGLJBL_04646

60. Pyridoxine 5'-phosphate synthase
   1-deoxy-D-xylulose 5-phosphate(2-) + NAD(1-) + 4-(phosphonatooxy)-L-threonine(2-) => CO2 + 2 H2O + hydron + NADH(2-) + pyridoxine 5'-phosphate(2-) + phosphate  (cytosol)
   Genes: CICGLJBL_01270 and CICGLJBL_04620

61. diaminohydroxyphosphoribosylaminopryrimidine deaminase (25drapp), EC 3.5.4.26
   2,5-diamino-6-(1-D-ribosylamino)pyrimidin-4(3H)-one 5'-phosphate(2-) + H2O + hydron => 5-amino-6-(5-phospho-D-ribosylamino)uracil(2-) + ammonium  (cytosol)
   Genes: CICGLJBL_04211

62. aspartate 1-decarboxylase, EC 4.1.1.11, 4.1.1.15
   L-aspartate(1-) + hydron => beta-alanine + CO2  (cytosol)
   Genes: CICGLJBL_04545
   Rhea 19497

63. pantothenate synthase, EC 6.3.2.1
   beta-alanine + ATP(4-) + (R)-pantoate => adenosine 5'-monophosphate(2-) + hydron + (R)-pantothenate + diphosphate(3-)  (cytosol)
   Genes: CICGLJBL_04543
   Rhea 10912

64. Biotin sulfoxide reductase, EC 1.-.-.-
   biotinate sulfoxide(1-) + hydron + NADPH(4-) => biotinate + H2O + NADP(3-)  (cytosol)
   Genes: CICGLJBL_00240
   Rhea 30535

65. NADP phosphatase, EC 3.1.3.-, 3.1.3.1, 3.1.3.2
   H2O + NADP(3-) => NAD(1-) + phosphate  (cytosol)
   Rhea 28050

66. Erythrose 4-phosphate dehydrogenase, EC 1.2.1.72
   D-erythrose 4-phosphate(2-) + H2O + NAD(1-) <=> 4-O-phosphonato-D-erythronate(3-) + 2 hydron + NADH(2-)  (cytosol)
   Genes: CICGLJBL_00885 or CICGLJBL_02221 or CICGLJBL_02852
   Rhea 12056

67. Erythronate 4-phosphate (4per) dehydrogenase, EC 1.1.1.290
   4-O-phosphonato-D-erythronate(3-) + NAD(1-) <=> hydron + NADH(2-) + (R)-3-hydroxy-2-oxo-4-(phosphonatoooxy)butanoate  (cytosol)
   Genes: CICGLJBL_01508
   Rhea 18829

68. Biotin sulfoxide reductase
   biotinate sulfoxide(1-) + hydron + NADH(2-) => biotinate + H2O + NAD(1-)  (cytosol)
   Genes: CICGLJBL_00240
   Rhea 30531

69. pyridoxine 5'-phosphate oxidase (anaerboic
   NAD(1-) + pyridoxine 5'-phosphate(2-) => hydron + NADH(2-) + pyridoxal 5'-phosphate(2-)  (cytosol)

70. flavin reductase, EC 1.5.1.30, 1.5.1.41
   hydron + NADPH(4-) + riboflavin => NADP(3-) + 1,5-dihydroriboflavin  (cytosol)
   Genes: CICGLJBL_05240 or (CICGLJBL_01071 and CICGLJBL_01072)
   Rhea 19377

71. dihydrofolate reductase, EC 1.5.1.3
   dihydrofolate(2-) + hydron + NADPH(4-) <=> NADP(3-) + (6S)-5,6,7,8-tetrahydrofolate(2-)  (cytosol)
   Genes: CICGLJBL_02401 or CICGLJBL_04626
   Rhea 15009

72. 2-dehydropantoate 2-reductase, EC 1.1.1.169
   2-dehydropantoate + hydron + NADPH(4-) => NADP(3-) + (R)-pantoate  (cytosol)
   Genes: CICGLJBL_04199 or CICGLJBL_05311
   Rhea 16233

73. flavin reductase (NAD), EC 1.5.1.36, 1.5.1.41
   hydron + NADH(2-) + riboflavin => NAD(1-) + 1,5-dihydroriboflavin  (cytosol)
   Genes: CICGLJBL_05240
   Rhea 31455

74. 7-cyano-7-deazaguanine reductase, EC 1.7.1.13
   3 hydron + 2 NADPH(4-) + 7-cyano-7-deazaguanine => 2 NADP(3-) + 7-ammoniomethyl-7-deazaguanine  (cytosol)
   Genes: CICGLJBL_04891
   Rhea 13409

75. 7-deaza-7-carboxyguanine synthase, EC 4.3.99.3
   5,6,7,8-tetrahydropterin-6-carboxylate + hydron => 7-carboxylato-7-deazaguanine + ammonium  (cytosol)
   Rhea 27974

76. 7-cyano-7-carbaguanine synthase, EC 6.3.4.20
   ATP(4-) + 7-carboxylato-7-deazaguanine + ammonium => ADP(3-) + H2O + hydron + phosphate + 7-cyano-7-deazaguanine  (cytosol)
   Genes: CICGLJBL_04180
   Rhea 27982

77. Dihydromonapterin reductase
   7,8-dihydromonapterin + hydron + NADPH(4-) => NADP(3-) + tetrahydromonapterin  (cytosol)
   Genes: CICGLJBL_02401

78. 2-succinyl-5-enolpyruvyl-6-hydroxy-3-cyclohexene-1-carboxylate synthase, EC 2.2.1.9
   2-oxoglutarate(2-) + hydron + isochorismate(2-) => (1R,2S,5S,6S)-2-(3-carboxylatopropanoyl)-5-[(1-carboxylatovinyl)oxy]-6-hydroxycyclohex-3-ene-1-carboxylate + CO2  (cytosol)
   Genes: CICGLJBL_01560
   Rhea 25593

79. 2-succinyl-6-hydroxy-2,4-cyclohexadiene 1-carboxylate synthase, EC 4.2.99.20
   (1R,2S,5S,6S)-2-(3-carboxylatopropanoyl)-5-[(1-carboxylatovinyl)oxy]-6-hydroxycyclohex-3-ene-1-carboxylate => (1R,6R)-2-(3-carboxylatopropanoyl)-6-hydroxycyclohexa-2,4-diene-1-carboxylate + pyruvate  (cytosol)
   Genes: CICGLJBL_01561
   Rhea 25597

80. O-succinylbenzoate-CoA synthase, EC 4.2.1.113
   (1R,6R)-2-(3-carboxylatopropanoyl)-6-hydroxycyclohexa-2,4-diene-1-carboxylate => H2O + 2-succinatobenzoate  (cytosol)
   Genes: CICGLJBL_01563
   Rhea 10196

81. 2-Octaprenyl-3-methyl-6-methoxy-1,4-benzoquinol hydroxylase (NADPHl)
   5-methoxy-2-methyl-3-octaprenylhydroquinone + hydron + NADPH(4-) + dioxygen => 3-demethylubiquinol-8 + H2O + NADP(3-)  (cytosol)
   Genes: CICGLJBL_03975

82. 2-Octaprenylphenol hydroxylase (NADPH)
   2-octaprenylphenol + hydron + NADPH(4-) + dioxygen => 3-(all-trans-octaprenyl)benzene-1,2-diol + H2O + NADP(3-)  (cytosol)
   Genes: CICGLJBL_00905
   Rhea 27790

83. alanine transaminase
   L-alanine + pyridoxal 5'-phosphate(2-) => pyridoxamine 5'-phosphate(1-) + pyruvate  (cytosol)
   Genes: CICGLJBL_03710 or CICGLJBL_01283
   Rhea 30023

84. pyridoxamine 5'-phosphate oxidase, EC 1.4.3.5
   H2O + dioxygen + pyridoxamine 5'-phosphate(1-) => hydrogen peroxide + ammonium + pyridoxal 5'-phosphate(2-)  (cytosol)
   Genes: CICGLJBL_02365
   Rhea 15817

85. D-alanine transaminase
   D-alanine + pyridoxal 5'-phosphate(2-) => pyridoxamine 5'-phosphate(1-) + pyruvate  (cytosol)
   Genes: CICGLJBL_01283 or CICGLJBL_03710
   Rhea 28562

86. hypothetical enyme, EC 3.1.3.74
   H2O + pyridoxamine 5'-phosphate(1-) => phosphate + pyridoxaminium(1+)  (cytosol)
   Rhea 25135

87. Pyridoxal 5-phosphate phosphatase, EC 3.1.3.74
   H2O + pyridoxal 5'-phosphate(2-) => phosphate + pyridoxal  (cytosol)
   Genes: CICGLJBL_04178 or CICGLJBL_05256 or CICGLJBL_03870 or CICGLJBL_03966
   Rhea 20533

88. O-Phospho-4-hydroxy-L-threonine:2-oxoglutarate aminotransferase, EC 2.6.1.52
   L-glutamate(1-) + (R)-3-hydroxy-2-oxo-4-(phosphonatoooxy)butanoate <=> 2-oxoglutarate(2-) + 4-(phosphonatooxy)-L-threonine(2-)  (cytosol)
   Genes: CICGLJBL_03675
   Rhea 16573

89. pantothenate kinase, EC 2.7.1.33
   ATP(4-) + (R)-pantothenate => (R)-4'-phosphonatopantothenate(3-) + ADP(3-) + hydron  (cytosol)
   Genes: CICGLJBL_05095
   Rhea 16373

90. Pyridoxine 5-phosphate phosphatase, EC 3.1.3.74
   H2O + pyridoxine 5'-phosphate(2-) => phosphate + pyridoxine  (cytosol)
   Genes: CICGLJBL_03870
   Rhea 25112

91. pyridoxine kinase, EC 2.7.1.35
   ATP(4-) + pyridoxine => ADP(3-) + hydron + pyridoxine 5'-phosphate(2-)  (cytosol)
   Genes: CICGLJBL_01414
   Rhea 25108

92. pyridoxine 5'-phosphate oxidase, EC 1.4.3.5
   dioxygen + pyridoxine 5'-phosphate(2-) => hydrogen peroxide + pyridoxal 5'-phosphate(2-)  (cytosol)
   Genes: CICGLJBL_02365
   Rhea 15149

93. nicotinamidase, EC 3.5.1.19
   H2O + nicotinamide => nicotinate + ammonium  (cytosol)
   Genes: CICGLJBL_02233
   Rhea 14545

94. nicotinic acid mononucleotide pyrophosphorylase, EC 6.3.4.21
   ATP(4-) + H2O + nicotinate + 5-O-phosphonato-alpha-D-ribofuranosyl diphosphate(5-) => ADP(3-) + nicotinate D-ribonucleotide(2-) + phosphate + diphosphate(3-)  (cytosol)
   Genes: CICGLJBL_03651
   Rhea 36163

95. thiazole phosphate synthesis
   ATP(4-) + L-cysteine zwitterion + 1-deoxy-D-xylulose 5-phosphate(2-) + L-tyrosine => p-hydroxybenzyl alcohol + 4-methyl-5-(2-phosphonatooxyethyl)thiazole(2-) + L-alanine + adenosine 5'-monophosphate(2-) + CO2 + H2O + hydron + diphosphate(3-)  (cytosol)
   Genes: CICGLJBL_00712

96. triphosphoribosyl-dephospho-CoA synthase, EC 2.4.2.52
   ATP(4-) + 3'-dephospho-CoA(2-) => 2'-(5-triphosphoribosyl)-3'-dephospho-CoA(6-) + adenine  (cytosol)
   Genes: CICGLJBL_04024
   Rhea 15117

97. thiamine-phosphate kinase, EC 2.7.4.16
   ATP(4-) + thiamine(1+) monophosphate(2-) => ADP(3-) + thiamine(1+) diphosphate(3-)  (cytosol)
   Genes: CICGLJBL_04208
   Rhea 15913

98. thiamin pyrophosphatase, EC 3.6.1, 3.6.1.-, 3.6.1.15
   H2O + thiamine(1+) diphosphate(3-) => hydron + phosphate + thiamine(1+) monophosphate(2-)  (cytosol)
   Genes: CICGLJBL_03093
   Rhea 27998

99. riboflavin synthase, EC 2.5.1.9
   2 6,7-dimethyl-8-(1-D-ribityl)lumazine => 5-amino-6-(D-ribitylamino)uracil + riboflavin  (cytosol)
   Genes: CICGLJBL_02340
   Rhea 20772

100. hydroxymethylpyrimidine kinase (ATP), EC 2.7.1.49
   4-amino-5-hydroxymethyl-2-methylpyrimidine + ATP(4-) => 4-amino-2-methyl-5-phosphonatooxymethylpyrimidine(2-) + ADP(3-) + hydron  (cytosol)
   Genes: CICGLJBL_01809 or CICGLJBL_01414
   Rhea 23096

101. phosphomethylpyrimidine kinase, EC 2.7.4.7
   4-amino-2-methyl-5-phosphonatooxymethylpyrimidine(2-) + ATP(4-) => 4-amino-2-methyl-5-diphosphonatooxymethylpyrimidine(3-) + ADP(3-)  (cytosol)
   Genes: CICGLJBL_01809
   Rhea 19893

102. 2-Methyl-4-amino-5-hydroxymethylpyrimidine diphosphatase
   4-amino-2-methyl-5-diphosphonatooxymethylpyrimidine(3-) + H2O => 4-amino-2-methyl-5-phosphonatooxymethylpyrimidine(2-) + hydron + phosphate  (cytosol)
   Genes: CICGLJBL_04178 or CICGLJBL_03093
   Rhea 27914

103. isochorismate synthase, EC 5.4.4.2
   chorismate(2-) <=> isochorismate(2-)  (cytosol)
   Genes: CICGLJBL_01559
   Rhea 18985

104. isochorismatase, EC 3.3.2.1
   H2O + isochorismate(2-) => 2,3-dihydroxy-2,3-dihydrobenzoate + pyruvate  (cytosol)
   Genes: CICGLJBL_04043

105. glutamate-1-semialdehyde aminotransferase, EC 5.4.3.8
   (S)-4-amino-5-oxopentanoic acid <=> 5-aminolevulinic acid  (cytosol)
   Genes: CICGLJBL_04522
   Rhea 14265

106. porphobilinogen synthase, EC 4.2.1.24
   2 5-aminolevulinic acid => 2 H2O + hydron + porphobilinogen(1-)  (cytosol)
   Genes: CICGLJBL_04256
   Rhea 24064

107. hydroxymethylbilane synthase, EC 2.5.1.61, 4.3.1.8
   H2O + 4 porphobilinogen(1-) => preuroporphyrinogen(8-) + 4 ammonium  (cytosol)
   Genes: CICGLJBL_05278
   Rhea 13185

108. uroporphyrinogen-III synthase, EC 4.2.1.75
   preuroporphyrinogen(8-) => H2O + uroporphyrinogen III(8-)  (cytosol)
   Genes: CICGLJBL_05279
   Rhea 18965

109. uroporphyrinogen methyltransferase, EC 2.1.1.107
   2 (S)-S-adenosyl-L-methionine + uroporphyrinogen III(8-) => 2 S-adenosyl-L-homocysteine zwitterion + precorrin-2(7-) + hydron  (cytosol)
   Genes: CICGLJBL_00464

110. 4-amino-4-deoxychorismate synthase, EC 2.6.1.85
   chorismate(2-) + L-glutamine => 4-amino-4-deoxychorismate(1-) + L-glutamate(1-)  (cytosol)
   Genes: CICGLJBL_02189 and CICGLJBL_00472
   Rhea 11672

111. 4-aminobenzoate synthase, EC 4.1.3.38
   4-amino-4-deoxychorismate(1-) => 4-aminobenzoate + hydron + pyruvate  (cytosol)
   Genes: CICGLJBL_03215 or CICGLJBL_05022
   Rhea 16201

112. dihydropteroate synthase, EC 2.5.1.15
   4-aminobenzoate + (2-amino-4-hydroxy-7,8-dihydropteridin-6-yl)methyl diphosphate(3-) => 7,8-dihydropteroate + diphosphate(3-)  (cytosol)
   Genes: CICGLJBL_00636

113. dihydrofolate synthase, EC 6.3.2.12, 6.3.2.17
   ATP(4-) + 7,8-dihydropteroate + L-glutamate(1-) => ADP(3-) + dihydrofolate(2-) + hydron + phosphate  (cytosol)
   Genes: CICGLJBL_01513
   Rhea 23584

114. p-aminobenzoyl-glutamate hydrolase
   N-(4-aminobenzoyl)-L-glutamate + H2O <=> 4-aminobenzoate + L-glutamate(1-)  (cytosol)
   Genes: CICGLJBL_02591 and CICGLJBL_02592
   Rhea 35495

115. gamma-glutamylcysteine synthetase, EC 6.3.2.2
   ATP(4-) + L-cysteine zwitterion + L-glutamate(1-) => ADP(3-) + L-gamma-glutamyl-L-cysteinate(1-) + hydron + phosphate  (cytosol)
   Genes: CICGLJBL_01148
   Rhea 13285

116. glutathione synthetase, EC 6.3.2.3
   ATP(4-) + L-gamma-glutamyl-L-cysteinate(1-) + glycine => ADP(3-) + glutathionate(1-) + hydron + phosphate  (cytosol)
   Genes: CICGLJBL_00862
   Rhea 13557

117. nicotinamide-nucleotide amidase, EC 3.5.1.42
   H2O + NMN(-) => ammonium + nicotinate D-ribonucleotide(2-)  (cytosol)
   Genes: CICGLJBL_01136
   Rhea 12400

118. NAD synthase (nh3), EC 6.3.1.5, 6.3.5.1
   ATP(4-) + deamido-NAD(2-) + ammonium => adenosine 5'-monophosphate(2-) + hydron + NAD(1-) + diphosphate(3-)  (cytosol)
   Genes: CICGLJBL_02262
   Rhea 21188

119. 1-Deoxy-D-xylulose kinase, EC 2.7.1
   ATP(4-) + 1-deoxy-D-xylulose => ADP(3-) + 1-deoxy-D-xylulose 5-phosphate(2-) + hydron  (cytosol)
   Genes: CICGLJBL_00227
   Rhea 27990

120. 3-methyl-2-oxobutanoate hydroxymethyltransferase, EC 2.1.2.11
   3-methyl-2-oxobutanoate + H2O + (6R)-5,10-methylenetetrahydrofolate(2-) => 2-dehydropantoate + (6S)-5,6,7,8-tetrahydrofolate(2-)  (cytosol)
   Genes: CICGLJBL_04542
   Rhea 11824

121. thiamine kinase, EC 2.7.1.89
   ATP(4-) + thiamine(1+) => ADP(3-) + hydron + thiamine(1+) monophosphate(2-)  (cytosol)
   Genes: CICGLJBL_03205
   Rhea 12012

122. Chorismate pyruvate lyase, EC 4.1.3.40
   chorismate(2-) => 4-hydroxybenzoate + pyruvate  (cytosol)
   Genes: CICGLJBL_05022 or CICGLJBL_03215
   Rhea 16505

123. L-aspartate oxidase
   L-aspartate(1-) + ubiquinone-8 => hydron + iminoaspartate + ubiquinol-8  (cytosol)
   Genes: CICGLJBL_01260
   Rhea 28683

124. quinolinate synthase, EC 2.5.1.72
   glycerone phosphate(2-) + iminoaspartate => 2 H2O + phosphate + quinolinate(2-)  (cytosol)
   Genes: CICGLJBL_03886
   Rhea 25888

125. L-aspartate oxidase, EC 1.5.99
   L-aspartate(1-) + fumarate(2-) => hydron + iminoaspartate + succinate(2-)  (cytosol)
   Genes: CICGLJBL_01260
   Rhea 30043

126. L-aspartate oxidase
   L-aspartate(1-) + menaquinone-8 => hydron + iminoaspartate + menaquinol-8  (cytosol)
   Genes: CICGLJBL_01260
   Rhea 29191

127. L-aspartate oxidase, EC 1.4.3.16
   L-aspartate(1-) + dioxygen => hydrogen peroxide + hydron + iminoaspartate  (cytosol)
   Genes: CICGLJBL_01260
   Rhea 25876

128. 2,3-dihydroxybenzoylserine hydrolase
   N-(2,3-dihydroxybenzoyl)-L-serinate + H2O => 2,3-dihydroxybenzoate + L-serine  (cytosol)

129. NMN nucleosidase, EC 3.2.2.14
   H2O + NMN(-) => hydron + nicotinamide + D-ribofuranose 5-phosphate(2-)  (cytosol)
   Rhea 23140

130. adenosylmethionine-8-amino-7-oxononanoate transaminase, EC 2.6.1.62
   (8S)-8-amino-7-oxononanoic acid zwitterion + (S)-S-adenosyl-L-methionine <=> S-adenosyl-4-methylthio-2-oxobutanoate + (7R,8S)-7,8-diammoniononanoate  (cytosol)
   Genes: CICGLJBL_03816

131. dethiobiotin synthase, EC 6.3.3.3
   ATP(4-) + CO2 + (7R,8S)-7,8-diammoniononanoate => ADP(3-) + (4R,5S)-dethiobiotin(1-) + 3 hydron + phosphate  (cytosol)
   Genes: CICGLJBL_03812
   Rhea 15805

132. glutathione hydralase (periplasmic), EC 3.4.19, 3.4.19.13
   glutathionate(1-) + H2O => L-cysteinylglycine zwitterion + L-glutamate(1-)  (periplasm)
   Genes: CICGLJBL_00390
   Rhea 28807

133. Malonyl-CoA methyltransferase
   (S)-S-adenosyl-L-methionine + malonyl-CoA(5-) => S-adenosyl-L-homocysteine zwitterion + malonyl-CoA methyl ester(4-)  (cytosol)
   Genes: CICGLJBL_03813

134. tyrosine lyase, EC 4.1.99.19
   (S)-S-adenosyl-L-methionine + NADPH(4-) + L-tyrosine => p-cresol + 5'-deoxyadenosine + dehydroglycinate + hydron + L-methionine + NADP(3-)  (cytosol)
   Genes: CICGLJBL_05079

135. carboxy-S-adenosyl-L-methionine synthase
   (S)-S-adenosyl-L-methionine + prephenate(2-) => S-adenosyl-S-carboxymethyl-L-homocysteine dizwitterion + H2O + keto-phenylpyruvate  (cytosol)
   Genes: CICGLJBL_02128

136. 4-Hydroxy-L-threonine kinase, EC 2.7.1
   4-hydroxy-L-threonine + ATP(4-) => ADP(3-) + hydron + 4-(phosphonatooxy)-L-threonine(2-)  (cytosol)
   Genes: CICGLJBL_04672
   Rhea 28787

137. GTP cyclohydrolase II (25drapp), EC 3.5.4.25
   GTP(4-) + 3 H2O => 2,5-diamino-6-(1-D-ribosylamino)pyrimidin-4(3H)-one 5'-phosphate(2-) + formate + 2 hydron + diphosphate(3-)  (cytosol)
   Genes: CICGLJBL_02519

138. GTP diphosphokinase, EC 2.7.6.5
   ATP(4-) + GTP(4-) => adenosine 5'-monophosphate(2-) + guanosine 3'-diphosphate 5'-triphosphate(7-) + hydron  (cytosol)
   Genes: CICGLJBL_01047
   Rhea 22088

139. guanosine 3'-diphosphate 5'-triphosphate 3'-diphosphatase, EC 3.1.7.2
   guanosine 3'-diphosphate 5'-triphosphate(7-) + H2O => GTP(4-) + diphosphate(3-)  (cytosol)
   Genes: CICGLJBL_00149
   Rhea 33055

140. GTP cyclohydrolase I, EC 3.5.4.16
   GTP(4-) + H2O => 7,8-dihydroneopterin 3'-triphosphate(4-) + formate + hydron  (cytosol)
   Genes: CICGLJBL_01672
   Rhea 17473

141. Dihydroneopterin triphosphate pyrophosphatase, EC 3.6.1.67
   7,8-dihydroneopterin 3'-triphosphate(4-) + H2O => 7,8-dihydroneopterin 3'-phosphate(2-) + hydron + diphosphate(3-)  (cytosol)
   Genes: CICGLJBL_02133 or CICGLJBL_04575
   Rhea 25302

142. dihydroneopterin triphosphate 2'-epimerase, EC 5.1.99.
   7,8-dihydroneopterin 3'-triphosphate(4-) <=> 7,8-dihydromonapterin 3-triphosphate(4-)  (cytosol)
   Genes: CICGLJBL_01525
   Rhea 28346

143. 6-carboxy-5,6,7,8-tetrahydropterin synthase, EC 4.1.2.50
   7,8-dihydroneopterin 3'-triphosphate(4-) + H2O => acetaldehyde + 5,6,7,8-tetrahydropterin-6-carboxylate + hydron + triphosphate(4-)  (cytosol)
   Genes: CICGLJBL_01070
   Rhea 27966

144. guanosine-3',5'-bis(diphosphate) 3'-diphosphatase, EC 3.1.7.2
   H2O + guanosine 3',5'-bis(diphosphate)(6-) => GDP(3-) + diphosphate(3-)  (cytosol)
   Genes: CICGLJBL_00149
   Rhea 14253

145. GDP diphosphokinase, EC 2.7.6.5
   ATP(4-) + GDP(3-) => adenosine 5'-monophosphate(2-) + hydron + guanosine 3',5'-bis(diphosphate)(6-)  (cytosol)
   Genes: CICGLJBL_01047 or CICGLJBL_00149
   Rhea 28098

Genes: CICGLJBL_03710, CICGLJBL_01283, CICGLJBL_04211, CICGLJBL_00767, CICGLJBL_02340, CICGLJBL_03742, CICGLJBL_05271, CICGLJBL_01397, CICGLJBL_00310, CICGLJBL_04203, CICGLJBL_05279, CICGLJBL_05072, CICGLJBL_04504, CICGLJBL_05076, CICGLJBL_00160, CICGLJBL_01414, CICGLJBL_02365, CICGLJBL_03675, CICGLJBL_04687, CICGLJBL_03999, CICGLJBL_01809, CICGLJBL_01222, CICGLJBL_01559, CICGLJBL_01563, CICGLJBL_04042, CICGLJBL_04043, CICGLJBL_04178, CICGLJBL_05256, CICGLJBL_03870, CICGLJBL_03966, CICGLJBL_04522, CICGLJBL_04204, CICGLJBL_02991, CICGLJBL_01090, CICGLJBL_04567, CICGLJBL_01599, CICGLJBL_00165, CICGLJBL_04505, CICGLJBL_02519, CICGLJBL_01097, CICGLJBL_01517, CICGLJBL_02189, CICGLJBL_00472, CICGLJBL_03215, CICGLJBL_05022, CICGLJBL_04000, CICGLJBL_01047, CICGLJBL_04150, CICGLJBL_01402, CICGLJBL_03404, CICGLJBL_05021, CICGLJBL_05095, CICGLJBL_00626, CICGLJBL_04572, CICGLJBL_04646, CICGLJBL_01136, CICGLJBL_02233, CICGLJBL_04545, CICGLJBL_03812, CICGLJBL_01148, CICGLJBL_02262, CICGLJBL_01920, CICGLJBL_01921, CICGLJBL_04208, CICGLJBL_00227, CICGLJBL_01270, CICGLJBL_04620, CICGLJBL_04256, CICGLJBL_04056, CICGLJBL_04542, CICGLJBL_03205, CICGLJBL_04052, CICGLJBL_00240, CICGLJBL_01672, CICGLJBL_01513, CICGLJBL_01260, CICGLJBL_00636, CICGLJBL_03886, CICGLJBL_02510, CICGLJBL_03093, CICGLJBL_05240, CICGLJBL_01071, CICGLJBL_01072, CICGLJBL_00149, CICGLJBL_02133, CICGLJBL_04575, CICGLJBL_04269, CICGLJBL_01525, CICGLJBL_05278, CICGLJBL_01089, CICGLJBL_03651, CICGLJBL_02401, CICGLJBL_04626, CICGLJBL_01922, CICGLJBL_00885, CICGLJBL_02221, CICGLJBL_02852, CICGLJBL_04199, CICGLJBL_05311, CICGLJBL_03816, CICGLJBL_00862, CICGLJBL_05217, CICGLJBL_05234, CICGLJBL_01564, CICGLJBL_04543, CICGLJBL_00921, CICGLJBL_00464, CICGLJBL_04024, CICGLJBL_04044, CICGLJBL_05249, CICGLJBL_01508, CICGLJBL_04517, CICGLJBL_01671, CICGLJBL_04270, CICGLJBL_05145, CICGLJBL_00390, CICGLJBL_03813, CICGLJBL_04180, CICGLJBL_04891, CICGLJBL_01070, CICGLJBL_01561, CICGLJBL_00904, CICGLJBL_02591, CICGLJBL_02592, CICGLJBL_01560, CICGLJBL_01562, CICGLJBL_02316, CICGLJBL_05079, CICGLJBL_02128, CICGLJBL_04672, CICGLJBL_03975, CICGLJBL_00905, CICGLJBL_00712

Subsystem: Cofactor and Prosthetic Group Biosynthesis